# Carbon fixation pathways in prokaryotes - Escherichia coli O78:H11:K80 H10407 (ETEC)
KEGG pathway elh00720
Organism: Escherichia coli O78:H11:K80 H10407 (ETEC) (Prokaryotes > Bacteria > Enterobacteria > Escherichia)
Projected from a reference pathway through KEGG orthologs, so not all of it need apply to this organism.
Class: Metabolism > Energy metabolism

## Phosphate acetyltransferase-acetate kinase pathway, acetyl-CoA => acetate (module M00579, complete in this genome)
Step 1: Acetyl-CoA <=> Acetyl phosphate. Acetyl-CoA + Orthophosphate <=> CoA + Acetyl phosphate (R00230, EC 2.3.1.8). Catalysed by phosphate acetyltransferase: ETEC_2432.
Step 2: Acetyl phosphate <=> Acetate. ATP + Acetate <=> ADP + Acetyl phosphate (R00315, EC 2.7.2.1). Catalysed by acetate kinase: ETEC_2431.

## Reductive citrate cycle (Arnon-Buchanan cycle) (module M00173, partly present)
Step 1: Acetyl-CoA => Pyruvate. 2 Reduced ferredoxin + Acetyl-CoA + CO2 + 2 H+ <=> 2 Oxidized ferredoxin + Pyruvate + CoA (R01196, EC 1.2.7.1). Catalysed by pyruvate-ferredoxin/flavodoxin oxidoreductase: ETEC_1452. Alternatively: Pyruvate + CoA + Oxidized flavodoxin <=> Acetyl-CoA + CO2 + Reduced flavodoxin (R10866, EC 1.2.8.1). Catalysed by pyruvate-ferredoxin/flavodoxin oxidoreductase: ETEC_1452.
Step 2: Pyruvate => Phosphoenolpyruvate. ATP + Pyruvate + H2O <=> AMP + Phosphoenolpyruvate + Orthophosphate (R00199, EC 2.7.9.2). Catalysed by pyruvate, water dikinase: ETEC_1735.
Step 3: Phosphoenolpyruvate => Oxaloacetate. Orthophosphate + Oxaloacetate <=> H2O + Phosphoenolpyruvate + CO2 (R00345, EC 4.1.1.31). Catalysed by phosphoenolpyruvate carboxylase: ETEC_4224.
Step 4: Oxaloacetate => (S)-Malate. (S)-Malate + NAD+ <=> Oxaloacetate + NADH + H+ (R00342, EC 1.1.1.37). Catalysed by malate dehydrogenase: ETEC_3497.
Step 5: (S)-Malate <=> Fumarate. (S)-Malate <=> Fumarate + H2O (R01082, EC 4.2.1.2). Catalysed by fumarate hydratase D: ETEC_1708; fumarate hydratase, class I: ETEC_1646, ETEC_4432; fumarate hydratase, class II: ETEC_1645; fumarate hydratase E: ETEC_3122.
Step 6: Fumarate <=> Succinate. Quinone + Succinate <=> Hydroquinone + Fumarate (R02164, EC 1.3.5.1). Catalysed by succinate dehydrogenase flavoprotein subunit: ETEC_0734; succinate dehydrogenase iron-sulfur subunit: ETEC_0735; succinate dehydrogenase cytochrome b subunit: ETEC_0732; succinate dehydrogenase membrane anchor subunit: ETEC_0733; succinate dehydrogenase flavoprotein subunit: ETEC_4503; succinate dehydrogenase iron-sulfur subunit: ETEC_4502; succinate dehydrogenase subunit C: ETEC_4501; succinate dehydrogenase subunit D: ETEC_4500.
Step 7: Succinate => Succinyl-CoA. ATP + Succinate + CoA <=> ADP + Orthophosphate + Succinyl-CoA (R00405, EC 6.2.1.5). Catalysed by succinyl-CoA synthetase alpha subunit: ETEC_0739; succinyl-CoA synthetase beta subunit: ETEC_0738.
Step 8: Succinyl-CoA => 2-Oxoglutarate. Reaction R01197. No gene is listed for this step.
Step 9: 2-Oxoglutarate => Isocitrate. Isocitrate + NADP+ <=> 2-Oxoglutarate + CO2 + NADPH + H+ (R00267, EC 1.1.1.42). Catalysed by isocitrate dehydrogenase: ETEC_1260.
Step 10: Isocitrate => cis-Aconitate. Isocitrate <=> cis-Aconitate + H2O (R01900, EC 4.2.1.3). Catalysed by aconitate hydratase: ETEC_0778, ETEC_1380; aconitate hydratase 2 / 2-methylisocitrate dehydratase: ETEC_0114.
Step 11: cis-Aconitate => Citrate. Citrate <=> cis-Aconitate + H2O (R01325, EC 4.2.1.3). Catalysed by aconitate hydratase: ETEC_0778, ETEC_1380; aconitate hydratase 2 / 2-methylisocitrate dehydratase: ETEC_0114.
Step 12: Citrate => (3S)-Citryl-CoA. Reaction R01322. No gene is listed for this step.
Step 13: (3S)-Citryl-CoA => Oxaloacetate + Acetyl-CoA. Reaction R00354. No gene is listed for this step.

## Further reactions
  Acetyl-CoA => Malonyl-CoA. ATP + Acetyl-CoA + HCO3- <=> ADP + Orthophosphate + Malonyl-CoA (R00742, EC 6.4.1.2). Catalysed by acetyl-CoA carboxylase, biotin carboxylase subunit: ETEC_3515; acetyl-CoA carboxylase carboxyl transferase subunit alpha: ETEC_0180; acetyl-CoA carboxylase carboxyl transferase subunit beta: ETEC_2452; acetyl-CoA carboxylase biotin carboxyl carrier protein: ETEC_3514.
  (R)-Methylmalonyl-CoA <=> Succinyl-CoA (R00833, EC 5.4.99.2). Catalysed by methylmalonyl-CoA mutase: ETEC_3109.
  Acetoacetyl-CoA => Acetyl-CoA. 2 Acetyl-CoA <=> CoA + Acetoacetyl-CoA (R00238, EC 2.3.1.9). Catalysed by acetyl-CoA C-acetyltransferase: ETEC_2358, ETEC_3031.
  CO2 => Formate. CO2 + Hydrogen <=> Formate (R12754, EC 1.17.98.5). Catalysed by formate dehydrogenase (hydrogenase) / hydrogen-dependent carbon dioxide reductase: ETEC_4389.
  10-Formyltetrahydrofolate => 5,10-Methenyltetrahydrofolate. 5,10-Methenyltetrahydrofolate + H2O <=> 10-Formyltetrahydrofolate + H+ (R01655, EC 3.5.4.9). Catalysed by methylenetetrahydrofolate dehydrogenase (NADP+) / methenyltetrahydrofolate cyclohydrolase: ETEC_0581.
  5,10-Methenyltetrahydrofolate => 5,10-Methylenetetrahydrofolate. 5,10-Methylenetetrahydrofolate + NADP+ <=> 5,10-Methenyltetrahydrofolate + NADPH (R01220, EC 1.5.1.5). Catalysed by methylenetetrahydrofolate dehydrogenase (NADP+) / methenyltetrahydrofolate cyclohydrolase: ETEC_0581.
  5,10-Methylenetetrahydrofolate => 5-Methyltetrahydrofolate. 5-Methyltetrahydrofolate + NAD+ <=> 5,10-Methylenetetrahydrofolate + NADH + H+ (R07168, EC 1.5.1.54). Catalysed by methylenetetrahydrofolate reductase (NADH): ETEC_4210.
  Acetate => Acetyl-CoA. ATP + Acetate + CoA <=> AMP + Diphosphate + Acetyl-CoA (R00235, EC 6.2.1.1). Catalysed by acetyl-CoA synthetase: ETEC_4379.

## Modules complete in this genome
  Phosphate acetyltransferase-acetate kinase pathway, acetyl-CoA => acetate (M00579)
